Transport in Saccharomyces cerevisiae S288C (part 31 of 50)
Subsystem of modelSCE_EST (edkerk/pcSecYeastSpecies), a genome-scale metabolic model of Saccharomyces cerevisiae S288C. It holds 9745 reactions and 290 genes.
The model file names no subsystems; reactions are grouped by the subsystem or pathway that their identifiers have in BiGG, VMH, KEGG or MetaCyc, so a group may be only a fragment of its pathway.

reaction | equation | compartment | EC | gene rule | PMID
r_1216_1_rvs_complex_formation | YKR039W_folding [cell envelope] => r_1216_1_rvs_complex [cytoplasm] | several | - | - | -
r_1217_4_fwd_complex_formation | YKR039W_folding [cell envelope] => r_1217_4_fwd_complex [cytoplasm] | several | - | - | -
r_1217_4_rvs_complex_formation | YKR039W_folding [cell envelope] => r_1217_4_rvs_complex [cytoplasm] | several | - | - | -
r_1218_5_fwd_complex_formation | YKR039W_folding [cell envelope] => r_1218_5_fwd_complex [cytoplasm] | several | - | - | -
r_1218_5_rvs_complex_formation | YKR039W_folding [cell envelope] => r_1218_5_rvs_complex [cytoplasm] | several | - | - | -
r_1219_4_fwd_complex_formation | YKR039W_folding [cell envelope] => r_1219_4_fwd_complex [cytoplasm] | several | - | - | -
r_1219_4_rvs_complex_formation | YKR039W_folding [cell envelope] => r_1219_4_rvs_complex [cytoplasm] | several | - | - | -
r_1223_5_fwd_complex_formation | YKR039W_folding [cell envelope] => r_1223_5_fwd_complex [cytoplasm] | several | - | - | -
r_1223_5_rvs_complex_formation | YKR039W_folding [cell envelope] => r_1223_5_rvs_complex [cytoplasm] | several | - | - | -
r_1224_5_fwd_complex_formation | YKR039W_folding [cell envelope] => r_1224_5_fwd_complex [cytoplasm] | several | - | - | -
r_1224_5_rvs_complex_formation | YKR039W_folding [cell envelope] => r_1224_5_rvs_complex [cytoplasm] | several | - | - | -
r_1238_2_fwd_complex_formation | YKR039W_folding [cell envelope] => r_1238_2_fwd_complex [cytoplasm] | several | - | - | -
r_1238_2_rvs_complex_formation | YKR039W_folding [cell envelope] => r_1238_2_rvs_complex [cytoplasm] | several | - | - | -
r_1260_3_fwd_complex_formation | YKR039W_folding [cell envelope] => r_1260_3_fwd_complex [cytoplasm] | several | - | - | -
r_1260_3_rvs_complex_formation | YKR039W_folding [cell envelope] => r_1260_3_rvs_complex [cytoplasm] | several | - | - | -
r_1907_fwd_complex_formation | YKR039W_folding [cell envelope] => r_1907_fwd_complex [cytoplasm] | several | - | - | -
r_1907_rvs_complex_formation | YKR039W_folding [cell envelope] => r_1907_rvs_complex [cytoplasm] | several | - | - | -
r_3545_fwd_complex_formation | YKR039W_folding [cell envelope] => r_3545_fwd_complex [cytoplasm] | several | - | - | -
r_3545_rvs_complex_formation | YKR039W_folding [cell envelope] => r_3545_rvs_complex [cytoplasm] | several | - | - | -
r_4469_fwd_complex_formation | YKR039W_folding [cell envelope] => r_4469_fwd_complex [cytoplasm] | several | - | - | -
r_4469_rvs_complex_formation | YKR039W_folding [cell envelope] => r_4469_rvs_complex [cytoplasm] | several | - | - | -
YKR043C_importing_n: Importing YKR043C into n | YKR043C_peptide [cytoplasm] => YKR043C_peptide [nucleus] | several | - | - | -
YKR043C_subunit_export_n: export YKR043C subunit from n | YKR043C_subunit [nucleus] => YKR043C_subunit [cytoplasm] | several | - | - | -
YKR052C_importing_m: Importing YKR052C into m | YKR052C_peptide [cytoplasm] => YKR052C_peptide [mitochondrion] | several | - | - | -
YKR052C_subunit_export_m: export YKR052C subunit from m | YKR052C_subunit [mitochondrion] => YKR052C_subunit [cytoplasm] | several | - | - | -
YKR053C_Post_translation_PSTA_sec_BIP_NEFS_complex | 10 H2O [cytoplasm] + 10 ATP [cytoplasm] + YKR053C_translocate_3 [cytoplasm] => 10 H+ [cytoplasm] + 10 phosphate [cytoplasm] + 10 ADP [cytoplasm] + YKR053C [endoplasmic reticulum] | several | - | - | -
YKR053C_ERADM_sec_Sbh1p_Sss1p_Ssh1p_Cdc48p_Ubx2p_Ufd1p_Npl4p_complex: YKR053C M9 ERADM sec Sbh1p Sss1p Ssh1p Cdc48p Ubx2p Ufd1p Npl4p complex | 8 Ubiquitin_for_Transfer [cytoplasm] + YKR053C_M9_misf_G5 [endoplasmic reticulum] => 8 Ubiquitin [cytoplasm] + YKR053C_M9_misf_G6 [cytoplasm] | several | - | - | -
YKR053C_ERAD7A_sec_Dsk2p_Rad23p_Png1p_Uba1p_complex: YKR053C M9 ERAD sec Dsk2p Rad23p Png1p Uba1p complex | YKR053C_M9_misf_G6 [cytoplasm] => 2 N-acetyl-alpha-D-glucosamine 1-phosphate [cytoplasm] + 7 D-mannose [endoplasmic reticulum] + YKR053C_misfolding [cytoplasm] | several | - | - | -
YKR053C_COPII_ERGL_sec_Sec13p_Sec31p_Sec16p_Sed4p_Sec5p_Sec17p_complex: YKR053C_M8_COPII_common_ERGLA_Sec12p_Sar1p_Sec23p_Sec24p_Erv29p COPII formation | YKR053C_M8_COP_coated [endoplasmic reticulum] => YKR053C_M8_COP_coated [cytoplasm] | several | - | - | -
YKR053C_COPII_ERGL_sec_Ypt1p_Uso1p_bug1p_Bet3p_Bet5p_Trs20p_Trs23p_Trs31p_Trs33p_complex: YKR053C_M8_COPII_common_ERGLA_Ypt1p_Uso1p_bug1p_Bet3p_Bet5p_Trs20p_Trs23p_Trs31p_Trs33p COPII fusion | H2O [cytoplasm] + GTP [cytoplasm] + YKR053C_M8_COP_coated [cytoplasm] => H+ [cytoplasm] + phosphate [cytoplasm] + GDP [cytoplasm] + YKR053C_M8 [Golgi] | several | - | - | -
YKR053C_GLER_COPI_formation_sec_Arf1p_Gea1p_Gea2p_Rer1p_Erd2p_Cop1p_Sec26p_Sec27p_Sec21p_Ret2p_Sec28p_Ret3p_complex: YKR053C M8 GNG G4 mature GLER COPI formation Arf1p Gea1p Gea2p Rer1p Erd2p Cop1p Sec26p Sec27p Sec21p Ret2p Sec28p Ret3p | 2 H2O [cytoplasm] + 2 GTP [cytoplasm] + YKR053C_M8_GNG_G4_mature [Golgi] => 2 H+ [cytoplasm] + 2 phosphate [cytoplasm] + 2 GDP [cytoplasm] + YKR053C_M8_GNG_G4_mature_COPI_G1 [cytoplasm] | several | - | - | -
YKR053C_GLER_COPI_uncoating_and_fission_sec_Rer1p_Ret2p_Cop1p_Sec27p_Sec21p_Bet1p_complex: YKR053C M8 GNG G4 mature GLER COPI uncoating and fission Rer1p Ret2p Cop1p Sec27p Sec21p Bet1p | YKR053C_M8_GNG_G4_mature_COPI_G1 [cytoplasm] => YKR053C_mature [endoplasmic reticulum] | several | - | - | -
YKR053C_GLER3_Final_demand: YKR053C_M8_GNG_G4_mature_GLER3_final demand | YKR053C_mature [endoplasmic reticulum] => YKR053C_folding [endoplasmic reticulum membrane] | several | - | - | -
r_1004_2_complex_formation | YKR053C_folding [endoplasmic reticulum membrane] => r_1004_2_complex [cytoplasm] | several | - | - | -
r_1005_2_complex_formation | YKR053C_folding [endoplasmic reticulum membrane] => r_1005_2_complex [cytoplasm] | several | - | - | -
YKR058W_co_translation_TC_sec_SPC_complex: YKR058W Signal peptidase | H2O [cytoplasm] + YKR058W_translocate_3 [cytoplasm] => YKR058W [endoplasmic reticulum] + YKR058W_sp [endoplasmic reticulum] | several | - | - | -
YKR058W_export_sp_to_c: YKR058W_export sp to cytosol | YKR058W_sp [endoplasmic reticulum] => YKR058W_sp [cytoplasm] | several | - | - | -
YKR058W_ERADL_sec_Sbh1p_Sss1p_Ssh1p_Cdc48p_Ubx2p_Ufd1p_Npl4p_complex: YKR058W_OG_M1_Survaliancecplx formation of misfoled protein_Yos9p_Hrd1p_Hrd3p | 8 Ubiquitin_for_Transfer [cytoplasm] + YKR058W_OG_M1_misf_G5 [endoplasmic reticulum] => 8 Ubiquitin [cytoplasm] + YKR058W_OG_M1_misf_G6 [cytoplasm] | several | - | - | -
YKR058W_ERAD7B_sec_Dsk2p_Rad23p_Png1p_Uba1p_complex: YKR058W OG M1 ERAD sec Dsk2p Rad23p Png1p Uba1p complex | YKR058W_OG_M1_misf_G6 [cytoplasm] => 2 D-mannose [endoplasmic reticulum] + YKR058W_misfolding [cytoplasm] | several | - | - | -
YKR058W_COPII_ERGL_sec_Sec13p_Sec31p_Sec16p_Sed4p_Sec5p_Sec17p_complex: YKR058W_OG_M1_COPII_common_ERGLA_Sec12p_Sar1p_Sec23p_Sec24p_Erv29p COPII formation | YKR058W_OG_M1_COP_coated [endoplasmic reticulum] => YKR058W_OG_M1_COP_coated [cytoplasm] | several | - | - | -
YKR058W_COPII_ERGL_sec_Ypt1p_Uso1p_bug1p_Bet3p_Bet5p_Trs20p_Trs23p_Trs31p_Trs33p_complex: YKR058W_OG_M1_COPII_common_ERGLA_Ypt1p_Uso1p_bug1p_Bet3p_Bet5p_Trs20p_Trs23p_Trs31p_Trs33p COPII fusion | H2O [cytoplasm] + GTP [cytoplasm] + YKR058W_OG_M1_COP_coated [cytoplasm] => H+ [cytoplasm] + phosphate [cytoplasm] + GDP [cytoplasm] + YKR058W_OG_M1 [Golgi] | several | - | - | -
YKR058W_transportFromGolgiToOthercompartment: YKR058W OG M1 GOG G2 mature transportFromGolgiToOthercompartment | YKR058W_OG_M1_GOG_G2_mature [Golgi] => YKR058W_folding [cytoplasm] | several | - | - | -
r_0510_4_complex_formation | YKR058W_folding [cytoplasm] + 4 YLR258W_folding [nucleus] => r_0510_4_complex [cytoplasm] | several | - | - | -
YKR061W_co_translation_TC_sec_SPC_complex: YKR061W Signal peptidase | H2O [cytoplasm] + YKR061W_translocate_3 [cytoplasm] => YKR061W [endoplasmic reticulum] + YKR061W_sp [endoplasmic reticulum] | several | - | - | -
YKR061W_export_sp_to_c: YKR061W_export sp to cytosol | YKR061W_sp [endoplasmic reticulum] => YKR061W_sp [cytoplasm] | several | - | - | -
YKR061W_ERADL_sec_Sbh1p_Sss1p_Ssh1p_Cdc48p_Ubx2p_Ufd1p_Npl4p_complex: YKR061W_M9_Survaliancecplx formation of misfoled protein_Yos9p_Hrd1p_Hrd3p | 8 Ubiquitin_for_Transfer [cytoplasm] + YKR061W_M9_misf_G5 [endoplasmic reticulum] => 8 Ubiquitin [cytoplasm] + YKR061W_M9_misf_G6 [cytoplasm] | several | - | - | -
YKR061W_ERAD7A_sec_Dsk2p_Rad23p_Png1p_Uba1p_complex: YKR061W M9 ERAD sec Dsk2p Rad23p Png1p Uba1p complex | YKR061W_M9_misf_G6 [cytoplasm] => 8 N-acetyl-alpha-D-glucosamine 1-phosphate [cytoplasm] + 28 D-mannose [endoplasmic reticulum] + YKR061W_misfolding [cytoplasm] | several | - | - | -
YKR061W_COPII_ERGL_sec_Sec13p_Sec31p_Sec16p_Sed4p_Sec5p_Sec17p_complex: YKR061W_M8_COPII_common_ERGLA_Sec12p_Sar1p_Sec23p_Sec24p_Erv29p COPII formation | YKR061W_M8_COP_coated [endoplasmic reticulum] => YKR061W_M8_COP_coated [cytoplasm] | several | - | - | -
YKR061W_COPII_ERGL_sec_Ypt1p_Uso1p_bug1p_Bet3p_Bet5p_Trs20p_Trs23p_Trs31p_Trs33p_complex: YKR061W_M8_COPII_common_ERGLA_Ypt1p_Uso1p_bug1p_Bet3p_Bet5p_Trs20p_Trs23p_Trs31p_Trs33p COPII fusion | H2O [cytoplasm] + GTP [cytoplasm] + YKR061W_M8_COP_coated [cytoplasm] => H+ [cytoplasm] + phosphate [cytoplasm] + GDP [cytoplasm] + YKR061W_M8 [Golgi] | several | - | - | -
YKR061W_transportFromGolgiToOthercompartment: YKR061W M8 GNG G4 mature transportFromGolgiToOthercompartment | YKR061W_M8_GNG_G4_mature [Golgi] => YKR061W_folding [Golgi membrane] | several | - | - | -
r_0192_5_complex_formation | YKR061W_folding [Golgi membrane] => r_0192_5_complex [cytoplasm] | several | - | - | -
YKR066C_importing_m: Importing YKR066C into m | YKR066C_peptide [cytoplasm] => YKR066C_peptide [mitochondrion] | several | - | - | -
YKR066C_subunit_export_m: export YKR066C subunit from m | YKR066C_subunit [mitochondrion] => YKR066C_subunit [cytoplasm] | several | - | - | -
YKR072C_importing_n: Importing YKR072C into n | YKR072C_peptide [cytoplasm] => YKR072C_peptide [nucleus] | several | - | - | -
YKR072C_subunit_export_n: export YKR072C subunit from n | YKR072C_subunit [nucleus] => YKR072C_subunit [cytoplasm] | several | - | - | -
YKR093W_Post_translation_PSTA_sec_BIP_NEFS_complex | 15 H2O [cytoplasm] + 15 ATP [cytoplasm] + YKR093W_translocate_3 [cytoplasm] => 15 H+ [cytoplasm] + 15 phosphate [cytoplasm] + 15 ADP [cytoplasm] + YKR093W [endoplasmic reticulum] | several | - | - | -
YKR093W_ERADL_sec_Sbh1p_Sss1p_Ssh1p_Cdc48p_Ubx2p_Ufd1p_Npl4p_complex: YKR093W_Survaliancecplx formation of misfoled protein_Yos9p_Hrd1p_Hrd3p | 8 Ubiquitin_for_Transfer [cytoplasm] + YKR093W_misf_G5 [endoplasmic reticulum] => 8 Ubiquitin [cytoplasm] + YKR093W_misf_G6 [cytoplasm] | several | - | - | -
YKR093W_COPII_ERGL_sec_Sec13p_Sec31p_Sec16p_Sed4p_Sec5p_Sec17p_complex: YKR093W_COPII_common_ERGLA_Sec12p_Sar1p_Sec23p_Sec24p_Erv29p COPII formation | YKR093W_COP_coated [endoplasmic reticulum] => YKR093W_COP_coated [cytoplasm] | several | - | - | -
YKR093W_COPII_ERGL_sec_Ypt1p_Uso1p_bug1p_Bet3p_Bet5p_Trs20p_Trs23p_Trs31p_Trs33p_complex: YKR093W_COPII_common_ERGLA_Ypt1p_Uso1p_bug1p_Bet3p_Bet5p_Trs20p_Trs23p_Trs31p_Trs33p COPII fusion | H2O [cytoplasm] + GTP [cytoplasm] + YKR093W_COP_coated [cytoplasm] => H+ [cytoplasm] + phosphate [cytoplasm] + GDP [cytoplasm] + YKR093W [Golgi] | several | - | - | -
YKR093W_LDSV_sec_Arf1p_Sec3p_Sec5p_Sec6p_Sec8p_Sec10p_Sec15p_Exo70p_Exo84p_Sec4p_Chc1p_Clc1p_complex: YKR093W mature LDSV Arf1p Sec3p Sec5p Sec6p Sec8p Sec10p Sec15p Exo70p Exo84p Sec4p Chc1p Clc1p | H2O [cytoplasm] + GTP [cytoplasm] + YKR093W_mature [Golgi] => H+ [cytoplasm] + phosphate [cytoplasm] + GDP [cytoplasm] + YKR093W_folding [cell envelope] | several | - | - | -
r_4361_2_fwd_complex_formation | YKR093W_folding [cell envelope] => r_4361_2_fwd_complex [cytoplasm] | several | - | - | -
r_4361_2_rvs_complex_formation | YKR093W_folding [cell envelope] => r_4361_2_rvs_complex [cytoplasm] | several | - | - | -
r_4387_2_fwd_complex_formation | YKR093W_folding [cell envelope] => r_4387_2_fwd_complex [cytoplasm] | several | - | - | -
r_4387_2_rvs_complex_formation | YKR093W_folding [cell envelope] => r_4387_2_rvs_complex [cytoplasm] | several | - | - | -
r_4398_2_fwd_complex_formation | YKR093W_folding [cell envelope] => r_4398_2_fwd_complex [cytoplasm] | several | - | - | -
r_4398_2_rvs_complex_formation | YKR093W_folding [cell envelope] => r_4398_2_rvs_complex [cytoplasm] | several | - | - | -
r_4402_2_fwd_complex_formation | YKR093W_folding [cell envelope] => r_4402_2_fwd_complex [cytoplasm] | several | - | - | -
r_4402_2_rvs_complex_formation | YKR093W_folding [cell envelope] => r_4402_2_rvs_complex [cytoplasm] | several | - | - | -
r_4404_2_fwd_complex_formation | YKR093W_folding [cell envelope] => r_4404_2_fwd_complex [cytoplasm] | several | - | - | -
r_4404_2_rvs_complex_formation | YKR093W_folding [cell envelope] => r_4404_2_rvs_complex [cytoplasm] | several | - | - | -
r_4408_2_fwd_complex_formation | YKR093W_folding [cell envelope] => r_4408_2_fwd_complex [cytoplasm] | several | - | - | -
r_4408_2_rvs_complex_formation | YKR093W_folding [cell envelope] => r_4408_2_rvs_complex [cytoplasm] | several | - | - | -
r_4424_2_fwd_complex_formation | YKR093W_folding [cell envelope] => r_4424_2_fwd_complex [cytoplasm] | several | - | - | -
r_4424_2_rvs_complex_formation | YKR093W_folding [cell envelope] => r_4424_2_rvs_complex [cytoplasm] | several | - | - | -
r_4429_2_fwd_complex_formation | YKR093W_folding [cell envelope] => r_4429_2_fwd_complex [cytoplasm] | several | - | - | -
r_4429_2_rvs_complex_formation | YKR093W_folding [cell envelope] => r_4429_2_rvs_complex [cytoplasm] | several | - | - | -
r_4437_2_fwd_complex_formation | YKR093W_folding [cell envelope] => r_4437_2_fwd_complex [cytoplasm] | several | - | - | -
r_4437_2_rvs_complex_formation | YKR093W_folding [cell envelope] => r_4437_2_rvs_complex [cytoplasm] | several | - | - | -
r_4448_2_fwd_complex_formation | YKR093W_folding [cell envelope] => r_4448_2_fwd_complex [cytoplasm] | several | - | - | -
r_4448_2_rvs_complex_formation | YKR093W_folding [cell envelope] => r_4448_2_rvs_complex [cytoplasm] | several | - | - | -
r_4471_2_fwd_complex_formation | YKR093W_folding [cell envelope] => r_4471_2_fwd_complex [cytoplasm] | several | - | - | -
r_4471_2_rvs_complex_formation | YKR093W_folding [cell envelope] => r_4471_2_rvs_complex [cytoplasm] | several | - | - | -
r_4473_2_fwd_complex_formation | YKR093W_folding [cell envelope] => r_4473_2_fwd_complex [cytoplasm] | several | - | - | -
r_4473_2_rvs_complex_formation | YKR093W_folding [cell envelope] => r_4473_2_rvs_complex [cytoplasm] | several | - | - | -
YLL001W_importing_m: Importing YLL001W into m | YLL001W_peptide [cytoplasm] => YLL001W_peptide [mitochondrion] | several | - | - | -
YLL001W_subunit_export_m: export YLL001W subunit from m | YLL001W_subunit [mitochondrion] => YLL001W_subunit [cytoplasm] | several | - | - | -
YLL012W_importing_lp: Importing YLL012W into lp | YLL012W_peptide [cytoplasm] => YLL012W_peptide [lipid particle] | several | - | - | -
YLL012W_subunit_export_lp: export YLL012W subunit from lp | YLL012W_subunit [lipid particle] => YLL012W_subunit [cytoplasm] | several | - | - | -
YLL015W_Post_translation_PSTA_sec_BIP_NEFS_complex | 39 H2O [cytoplasm] + 39 ATP [cytoplasm] + YLL015W_translocate_3 [cytoplasm] => 39 H+ [cytoplasm] + 39 phosphate [cytoplasm] + 39 ADP [cytoplasm] + YLL015W [endoplasmic reticulum] | several | - | - | -
YLL015W_ERADL_sec_Sbh1p_Sss1p_Ssh1p_Cdc48p_Ubx2p_Ufd1p_Npl4p_complex: YLL015W_M9_Survaliancecplx formation of misfoled protein_Yos9p_Hrd1p_Hrd3p | 8 Ubiquitin_for_Transfer [cytoplasm] + YLL015W_M9_misf_G5 [endoplasmic reticulum] => 8 Ubiquitin [cytoplasm] + YLL015W_M9_misf_G6 [cytoplasm] | several | - | - | -
YLL015W_ERAD7A_sec_Dsk2p_Rad23p_Png1p_Uba1p_complex: YLL015W M9 ERAD sec Dsk2p Rad23p Png1p Uba1p complex | YLL015W_M9_misf_G6 [cytoplasm] => 2 N-acetyl-alpha-D-glucosamine 1-phosphate [cytoplasm] + 7 D-mannose [endoplasmic reticulum] + YLL015W_misfolding [cytoplasm] | several | - | - | -
YLL015W_COPII_ERGL_sec_Sec13p_Sec31p_Sec16p_Sed4p_Sec5p_Sec17p_complex: YLL015W_M8_COPII_common_ERGLA_Sec12p_Sar1p_Sec23p_Sec24p_Erv29p COPII formation | YLL015W_M8_COP_coated [endoplasmic reticulum] => YLL015W_M8_COP_coated [cytoplasm] | several | - | - | -
YLL015W_COPII_ERGL_sec_Ypt1p_Uso1p_bug1p_Bet3p_Bet5p_Trs20p_Trs23p_Trs31p_Trs33p_complex: YLL015W_M8_COPII_common_ERGLA_Ypt1p_Uso1p_bug1p_Bet3p_Bet5p_Trs20p_Trs23p_Trs31p_Trs33p COPII fusion | H2O [cytoplasm] + GTP [cytoplasm] + YLL015W_M8_COP_coated [cytoplasm] => H+ [cytoplasm] + phosphate [cytoplasm] + GDP [cytoplasm] + YLL015W_M8 [Golgi] | several | - | - | -
YLL015W_ALPtransport_sec_Apl6p_Aps3p_Apm3p_Apl5p_Vam3p_Clc1p_Chc1p_Arf1p_Swa2p_Vps1p_complex: YLL015W_M8_GNG_G4_mature_Direct vacuol transit pathway_Apl6p_Aps3p_Apm3p_Apl5p_Vam3p_Clc1p_Chc1p_Arf1p_Swa2p_Vps1p | 4 H2O [cytoplasm] + 4 GTP [cytoplasm] + YLL015W_M8_GNG_G4_mature [Golgi] => 4 H+ [cytoplasm] + 4 phosphate [cytoplasm] + 4 GDP [cytoplasm] + YLL015W_folding [vacuolar membrane] | several | - | - | -
r_1168_2_fwd_complex_formation | YLL015W_folding [vacuolar membrane] => r_1168_2_fwd_complex [cytoplasm] | several | - | - | -
r_1168_2_rvs_complex_formation | YLL015W_folding [vacuolar membrane] => r_1168_2_rvs_complex [cytoplasm] | several | - | - | -
YLL028W_Post_translation_PSTA_sec_BIP_NEFS_complex | 15 H2O [cytoplasm] + 15 ATP [cytoplasm] + YLL028W_translocate_3 [cytoplasm] => 15 H+ [cytoplasm] + 15 phosphate [cytoplasm] + 15 ADP [cytoplasm] + YLL028W [endoplasmic reticulum] | several | - | - | -
YLL028W_ERADL_sec_Sbh1p_Sss1p_Ssh1p_Cdc48p_Ubx2p_Ufd1p_Npl4p_complex: YLL028W_Survaliancecplx formation of misfoled protein_Yos9p_Hrd1p_Hrd3p | 8 Ubiquitin_for_Transfer [cytoplasm] + YLL028W_misf_G5 [endoplasmic reticulum] => 8 Ubiquitin [cytoplasm] + YLL028W_misf_G6 [cytoplasm] | several | - | - | -
YLL028W_COPII_ERGL_sec_Sec13p_Sec31p_Sec16p_Sed4p_Sec5p_Sec17p_complex: YLL028W_COPII_common_ERGLA_Sec12p_Sar1p_Sec23p_Sec24p_Erv29p COPII formation | YLL028W_COP_coated [endoplasmic reticulum] => YLL028W_COP_coated [cytoplasm] | several | - | - | -
YLL028W_COPII_ERGL_sec_Ypt1p_Uso1p_bug1p_Bet3p_Bet5p_Trs20p_Trs23p_Trs31p_Trs33p_complex: YLL028W_COPII_common_ERGLA_Ypt1p_Uso1p_bug1p_Bet3p_Bet5p_Trs20p_Trs23p_Trs31p_Trs33p COPII fusion | H2O [cytoplasm] + GTP [cytoplasm] + YLL028W_COP_coated [cytoplasm] => H+ [cytoplasm] + phosphate [cytoplasm] + GDP [cytoplasm] + YLL028W [Golgi] | several | - | - | -
YLL028W_LDSV_sec_Arf1p_Sec3p_Sec5p_Sec6p_Sec8p_Sec10p_Sec15p_Exo70p_Exo84p_Sec4p_Chc1p_Clc1p_complex: YLL028W mature LDSV Arf1p Sec3p Sec5p Sec6p Sec8p Sec10p Sec15p Exo70p Exo84p Sec4p Chc1p Clc1p | H2O [cytoplasm] + GTP [cytoplasm] + YLL028W_mature [Golgi] => H+ [cytoplasm] + phosphate [cytoplasm] + GDP [cytoplasm] + YLL028W_folding [cell envelope] | several | - | - | -
r_1251_1_fwd_complex_formation | YLL028W_folding [cell envelope] => r_1251_1_fwd_complex [cytoplasm] | several | - | - | -
r_1251_1_rvs_complex_formation | YLL028W_folding [cell envelope] => r_1251_1_rvs_complex [cytoplasm] | several | - | - | -
r_1252_1_fwd_complex_formation | YLL028W_folding [cell envelope] => r_1252_1_fwd_complex [cytoplasm] | several | - | - | -
r_1252_1_rvs_complex_formation | YLL028W_folding [cell envelope] => r_1252_1_rvs_complex [cytoplasm] | several | - | - | -
r_1260_4_fwd_complex_formation | YLL028W_folding [cell envelope] => r_1260_4_fwd_complex [cytoplasm] | several | - | - | -
r_1260_4_rvs_complex_formation | YLL028W_folding [cell envelope] => r_1260_4_rvs_complex [cytoplasm] | several | - | - | -
r_1261_1_fwd_complex_formation | YLL028W_folding [cell envelope] => r_1261_1_fwd_complex [cytoplasm] | several | - | - | -
r_1261_1_rvs_complex_formation | YLL028W_folding [cell envelope] => r_1261_1_rvs_complex [cytoplasm] | several | - | - | -
r_1262_2_fwd_complex_formation | YLL028W_folding [cell envelope] => r_1262_2_fwd_complex [cytoplasm] | several | - | - | -
r_1262_2_rvs_complex_formation | YLL028W_folding [cell envelope] => r_1262_2_rvs_complex [cytoplasm] | several | - | - | -
r_1263_2_fwd_complex_formation | YLL028W_folding [cell envelope] => r_1263_2_fwd_complex [cytoplasm] | several | - | - | -
r_1263_2_rvs_complex_formation | YLL028W_folding [cell envelope] => r_1263_2_rvs_complex [cytoplasm] | several | - | - | -
YLL031C_Post_translation_PSTB_sec_Get1_Get2_complex | YLL031C_translocate_2 [cytoplasm] => YLL031C [endoplasmic reticulum] | several | - | - | -
YLL031C_GPIRII_sec_Bst1p_complex: YLL031C_GPI_removes the acyl chain from the inositol_Bst1p | YLL031C_GPI_G1 [endoplasmic reticulum] => palmitate [endoplasmic reticulum membrane] + YLL031C_GPI_G2 [endoplasmic reticulum] | several | - | - | -
YLL031C_ERADM_sec_Sbh1p_Sss1p_Ssh1p_Cdc48p_Ubx2p_Ufd1p_Npl4p_complex: YLL031C GPI G6 M9 ERADM sec Sbh1p Sss1p Ssh1p Cdc48p Ubx2p Ufd1p Npl4p complex | 8 Ubiquitin_for_Transfer [cytoplasm] + YLL031C_GPI_G6_M9_misf_G5 [endoplasmic reticulum] => 8 Ubiquitin [cytoplasm] + YLL031C_GPI_G6_M9_misf_G6 [cytoplasm] | several | - | - | -
YLL031C_ERAD7A_sec_Dsk2p_Rad23p_Png1p_Uba1p_complex: YLL031C GPI G6 M9 ERAD sec Dsk2p Rad23p Png1p Uba1p complex | YLL031C_GPI_G6_M9_misf_G6 [cytoplasm] => 20 N-acetyl-alpha-D-glucosamine 1-phosphate [cytoplasm] + 70 D-mannose [endoplasmic reticulum] + YLL031C_misfolding [cytoplasm] | several | - | - | -
YLL031C_COPII_ERGL_sec_Sec13p_Sec31p_Sec16p_Sed4p_Sec5p_Sec17p_complex: YLL031C_GPI_G6_M8_COPII_GPI_ERGLB_Sec13p_Sec31p_Sec16p_Sed4p_Sec5p_Sec17p COPII formation | YLL031C_GPI_G6_M8_GPI_G1_COP [endoplasmic reticulum] => YLL031C_GPI_G6_M8_GPI_G2_COP [cytoplasm] | several | - | - | -
YLL031C_COPII_ERGL_sec_Ypt1p_Uso1p_bug1p_Bet3p_Bet5p_Trs20p_Trs23p_Trs31p_Trs33p_complex: YLL031C_GPI_G6_M8_COPII_GPI_ERGLB_Ypt1p_Uso1p_bug1p_Bet3p_Bet5p_Trs20p_Trs23p_Trs31p_Trs33p COPII fusion | H2O [cytoplasm] + GTP [cytoplasm] + YLL031C_GPI_G6_M8_GPI_G2_COP [cytoplasm] => H+ [cytoplasm] + phosphate [cytoplasm] + GDP [cytoplasm] + YLL031C_GPI_G6_M8 [Golgi] | several | - | - | -
YLL031C_GLER_COPI_formation_sec_Arf1p_Gea1p_Gea2p_Rer1p_Erd2p_Cop1p_Sec26p_Sec27p_Sec21p_Ret2p_Sec28p_Ret3p_complex: YLL031C GPI G6 M8 GNG G4 mature GLER COPI formation Arf1p Gea1p Gea2p Rer1p Erd2p Cop1p Sec26p Sec27p Sec21p Ret2p Sec28p Ret3p | 2 H2O [cytoplasm] + 2 GTP [cytoplasm] + YLL031C_GPI_G6_M8_GNG_G4_mature [Golgi] => 2 H+ [cytoplasm] + 2 phosphate [cytoplasm] + 2 GDP [cytoplasm] + YLL031C_GPI_G6_M8_GNG_G4_mature_COPI_G1 [cytoplasm] | several | - | - | -
YLL031C_GLER_COPI_uncoating_and_fission_sec_Rer1p_Ret2p_Cop1p_Sec27p_Sec21p_Bet1p_complex: YLL031C GPI G6 M8 GNG G4 mature GLER COPI uncoating and fission Rer1p Ret2p Cop1p Sec27p Sec21p Bet1p | YLL031C_GPI_G6_M8_GNG_G4_mature_COPI_G1 [cytoplasm] => YLL031C_mature [endoplasmic reticulum] | several | - | - | -
YLL031C_GLER3_Final_demand: YLL031C_GPI_G6_M8_GNG_G4_mature_GLER3_final demand | YLL031C_mature [endoplasmic reticulum] => YLL031C_folding [endoplasmic reticulum membrane] | several | - | - | -
r_0523_2_fwd_complex_formation | YLL031C_folding [endoplasmic reticulum membrane] => r_0523_2_fwd_complex [cytoplasm] | several | - | - | -
r_0523_2_rvs_complex_formation | YLL031C_folding [endoplasmic reticulum membrane] => r_0523_2_rvs_complex [cytoplasm] | several | - | - | -
r_4709_1_complex_formation | YLL031C_folding [endoplasmic reticulum membrane] => r_4709_1_complex [cytoplasm] | several | - | - | -
YLL041C_importing_m: Importing YLL041C into m | YLL041C_peptide [cytoplasm] => YLL041C_peptide [mitochondrion] | several | - | - | -
YLL041C_subunit_export_m: export YLL041C subunit from m | YLL041C_subunit [mitochondrion] => YLL041C_subunit [cytoplasm] | several | - | - | -
YLL043W_Post_translation_PSTA_sec_BIP_NEFS_complex | 17 H2O [cytoplasm] + 17 ATP [cytoplasm] + YLL043W_translocate_3 [cytoplasm] => 17 H+ [cytoplasm] + 17 phosphate [cytoplasm] + 17 ADP [cytoplasm] + YLL043W [endoplasmic reticulum] | several | - | - | -
YLL043W_ERADL_sec_Sbh1p_Sss1p_Ssh1p_Cdc48p_Ubx2p_Ufd1p_Npl4p_complex: YLL043W_Survaliancecplx formation of misfoled protein_Yos9p_Hrd1p_Hrd3p | 8 Ubiquitin_for_Transfer [cytoplasm] + YLL043W_misf_G5 [endoplasmic reticulum] => 8 Ubiquitin [cytoplasm] + YLL043W_misf_G6 [cytoplasm] | several | - | - | -
YLL043W_COPII_ERGL_sec_Sec13p_Sec31p_Sec16p_Sed4p_Sec5p_Sec17p_complex: YLL043W_COPII_common_ERGLA_Sec12p_Sar1p_Sec23p_Sec24p_Erv29p COPII formation | YLL043W_COP_coated [endoplasmic reticulum] => YLL043W_COP_coated [cytoplasm] | several | - | - | -
YLL043W_COPII_ERGL_sec_Ypt1p_Uso1p_bug1p_Bet3p_Bet5p_Trs20p_Trs23p_Trs31p_Trs33p_complex: YLL043W_COPII_common_ERGLA_Ypt1p_Uso1p_bug1p_Bet3p_Bet5p_Trs20p_Trs23p_Trs31p_Trs33p COPII fusion | H2O [cytoplasm] + GTP [cytoplasm] + YLL043W_COP_coated [cytoplasm] => H+ [cytoplasm] + phosphate [cytoplasm] + GDP [cytoplasm] + YLL043W [Golgi] | several | - | - | -
YLL043W_LDSV_sec_Arf1p_Sec3p_Sec5p_Sec6p_Sec8p_Sec10p_Sec15p_Exo70p_Exo84p_Sec4p_Chc1p_Clc1p_complex: YLL043W mature LDSV Arf1p Sec3p Sec5p Sec6p Sec8p Sec10p Sec15p Exo70p Exo84p Sec4p Chc1p Clc1p | H2O [cytoplasm] + GTP [cytoplasm] + YLL043W_mature [Golgi] => H+ [cytoplasm] + phosphate [cytoplasm] + GDP [cytoplasm] + YLL043W_folding [cell envelope] | several | - | - | -
r_1172_2_complex_formation | YLL043W_folding [cell envelope] => r_1172_2_complex [cytoplasm] | several | - | - | -
r_2105_2_fwd_complex_formation | YLL043W_folding [cell envelope] => r_2105_2_fwd_complex [cytoplasm] | several | - | - | -
r_2105_2_rvs_complex_formation | YLL043W_folding [cell envelope] => r_2105_2_rvs_complex [cytoplasm] | several | - | - | -
YLL048C_Post_translation_PSTA_sec_BIP_NEFS_complex | 42 H2O [cytoplasm] + 42 ATP [cytoplasm] + YLL048C_translocate_3 [cytoplasm] => 42 H+ [cytoplasm] + 42 phosphate [cytoplasm] + 42 ADP [cytoplasm] + YLL048C [endoplasmic reticulum] | several | - | - | -
YLL048C_ERADL_sec_Sbh1p_Sss1p_Ssh1p_Cdc48p_Ubx2p_Ufd1p_Npl4p_complex: YLL048C_M9_Survaliancecplx formation of misfoled protein_Yos9p_Hrd1p_Hrd3p | 8 Ubiquitin_for_Transfer [cytoplasm] + YLL048C_M9_misf_G5 [endoplasmic reticulum] => 8 Ubiquitin [cytoplasm] + YLL048C_M9_misf_G6 [cytoplasm] | several | - | - | -
YLL048C_ERAD7A_sec_Dsk2p_Rad23p_Png1p_Uba1p_complex: YLL048C M9 ERAD sec Dsk2p Rad23p Png1p Uba1p complex | YLL048C_M9_misf_G6 [cytoplasm] => 4 N-acetyl-alpha-D-glucosamine 1-phosphate [cytoplasm] + 14 D-mannose [endoplasmic reticulum] + YLL048C_misfolding [cytoplasm] | several | - | - | -
YLL048C_COPII_ERGL_sec_Sec13p_Sec31p_Sec16p_Sed4p_Sec5p_Sec17p_complex: YLL048C_M8_COPII_common_ERGLA_Sec12p_Sar1p_Sec23p_Sec24p_Erv29p COPII formation | YLL048C_M8_COP_coated [endoplasmic reticulum] => YLL048C_M8_COP_coated [cytoplasm] | several | - | - | -
YLL048C_COPII_ERGL_sec_Ypt1p_Uso1p_bug1p_Bet3p_Bet5p_Trs20p_Trs23p_Trs31p_Trs33p_complex: YLL048C_M8_COPII_common_ERGLA_Ypt1p_Uso1p_bug1p_Bet3p_Bet5p_Trs20p_Trs23p_Trs31p_Trs33p COPII fusion | H2O [cytoplasm] + GTP [cytoplasm] + YLL048C_M8_COP_coated [cytoplasm] => H+ [cytoplasm] + phosphate [cytoplasm] + GDP [cytoplasm] + YLL048C_M8 [Golgi] | several | - | - | -
YLL048C_CPYI_sec_Gga1p_Gga2p_Arf1p_Apl4p_Apl2p_Apm1p_Aps1p_Chc1p_Clc1p_Pep12p_Vps45p_Vps5p_Swa2p_complex: YLL048C M8 GNG G4 mature CPYI Gga1p Gga2p Arf1p Apl4p Apl2p Apm1p Aps1p Chc1p Clc1p Pep12p Vps45p Vps5p Swa2p | 4 H2O [cytoplasm] + 4 GTP [cytoplasm] + YLL048C_M8_GNG_G4_mature [Golgi] => 4 H+ [cytoplasm] + 4 phosphate [cytoplasm] + 4 GDP [cytoplasm] + YLL048C_M8_GNG_G4_mature_CPY_G1 [vacuole] | several | - | - | -
YLL048C_CPYII_sec_Vps4p_Vps27p_Apl6p_Aps3p_Apm3p_Apl5p_Vam3p_complex: YLL048C M8 GNG G4 mature CPYII Vps4p Vps27p Apl6p Aps3p Apm3p Apl5p Vam3p | H2O [cytoplasm] + ATP [cytoplasm] + YLL048C_M8_GNG_G4_mature_CPY_G1 [vacuole] => H+ [cytoplasm] + phosphate [cytoplasm] + ADP [cytoplasm] + YLL048C_folding [vacuole] | several | - | - | -
r_1028_complex_formation | YLL048C_folding [vacuole] => r_1028_complex [cytoplasm] | several | - | - | -
YLL051C_co_translation_TC_sec_SPC_complex: YLL051C Signal peptidase | H2O [cytoplasm] + YLL051C_translocate_3 [cytoplasm] => YLL051C [endoplasmic reticulum] + YLL051C_sp [endoplasmic reticulum] | several | - | - | -
YLL051C_export_sp_to_c: YLL051C_export sp to cytosol | YLL051C_sp [endoplasmic reticulum] => YLL051C_sp [cytoplasm] | several | - | - | -
YLL051C_ERADL_sec_Sbh1p_Sss1p_Ssh1p_Cdc48p_Ubx2p_Ufd1p_Npl4p_complex: YLL051C_M9_Survaliancecplx formation of misfoled protein_Yos9p_Hrd1p_Hrd3p | 8 Ubiquitin_for_Transfer [cytoplasm] + YLL051C_M9_misf_G5 [endoplasmic reticulum] => 8 Ubiquitin [cytoplasm] + YLL051C_M9_misf_G6 [cytoplasm] | several | - | - | -
YLL051C_ERAD7A_sec_Dsk2p_Rad23p_Png1p_Uba1p_complex: YLL051C M9 ERAD sec Dsk2p Rad23p Png1p Uba1p complex | YLL051C_M9_misf_G6 [cytoplasm] => 6 N-acetyl-alpha-D-glucosamine 1-phosphate [cytoplasm] + 21 D-mannose [endoplasmic reticulum] + YLL051C_misfolding [cytoplasm] | several | - | - | -
YLL051C_COPII_ERGL_sec_Sec13p_Sec31p_Sec16p_Sed4p_Sec5p_Sec17p_complex: YLL051C_M8_COPII_common_ERGLA_Sec12p_Sar1p_Sec23p_Sec24p_Erv29p COPII formation | YLL051C_M8_COP_coated [endoplasmic reticulum] => YLL051C_M8_COP_coated [cytoplasm] | several | - | - | -
YLL051C_COPII_ERGL_sec_Ypt1p_Uso1p_bug1p_Bet3p_Bet5p_Trs20p_Trs23p_Trs31p_Trs33p_complex: YLL051C_M8_COPII_common_ERGLA_Ypt1p_Uso1p_bug1p_Bet3p_Bet5p_Trs20p_Trs23p_Trs31p_Trs33p COPII fusion | H2O [cytoplasm] + GTP [cytoplasm] + YLL051C_M8_COP_coated [cytoplasm] => H+ [cytoplasm] + phosphate [cytoplasm] + GDP [cytoplasm] + YLL051C_M8 [Golgi] | several | - | - | -
YLL051C_LDSV_sec_Arf1p_Sec3p_Sec5p_Sec6p_Sec8p_Sec10p_Sec15p_Exo70p_Exo84p_Sec4p_Chc1p_Clc1p_complex: YLL051C M8 GNG G4 mature LDSV Arf1p Sec3p Sec5p Sec6p Sec8p Sec10p Sec15p Exo70p Exo84p Sec4p Chc1p Clc1p | H2O [cytoplasm] + GTP [cytoplasm] + YLL051C_M8_GNG_G4_mature [Golgi] => H+ [cytoplasm] + phosphate [cytoplasm] + GDP [cytoplasm] + YLL051C_folding [cell envelope] | several | - | - | -
r_4276_fwd_complex_formation | YLL051C_folding [cell envelope] => r_4276_fwd_complex [cytoplasm] | several | - | - | -
r_4276_rvs_complex_formation | YLL051C_folding [cell envelope] => r_4276_rvs_complex [cytoplasm] | several | - | - | -
YLL052C_Post_translation_PSTA_sec_BIP_NEFS_complex | 4 H2O [cytoplasm] + 4 ATP [cytoplasm] + YLL052C_translocate_3 [cytoplasm] => 4 H+ [cytoplasm] + 4 phosphate [cytoplasm] + 4 ADP [cytoplasm] + YLL052C [endoplasmic reticulum] | several | - | - | -
YLL052C_ERADM_sec_Sbh1p_Sss1p_Ssh1p_Cdc48p_Ubx2p_Ufd1p_Npl4p_complex | 8 Ubiquitin_for_Transfer [cytoplasm] + YLL052C_misf_G5 [endoplasmic reticulum] => 8 Ubiquitin [cytoplasm] + YLL052C_misf_G6 [cytoplasm] | several | - | - | -
YLL052C_COPII_ERGL_sec_Sec13p_Sec31p_Sec16p_Sed4p_Sec5p_Sec17p_complex: YLL052C_COPII_common_ERGLA_Sec12p_Sar1p_Sec23p_Sec24p_Erv29p COPII formation | YLL052C_COP_coated [endoplasmic reticulum] => YLL052C_COP_coated [cytoplasm] | several | - | - | -
YLL052C_COPII_ERGL_sec_Ypt1p_Uso1p_bug1p_Bet3p_Bet5p_Trs20p_Trs23p_Trs31p_Trs33p_complex: YLL052C_COPII_common_ERGLA_Ypt1p_Uso1p_bug1p_Bet3p_Bet5p_Trs20p_Trs23p_Trs31p_Trs33p COPII fusion | H2O [cytoplasm] + GTP [cytoplasm] + YLL052C_COP_coated [cytoplasm] => H+ [cytoplasm] + phosphate [cytoplasm] + GDP [cytoplasm] + YLL052C [Golgi] | several | - | - | -
YLL052C_GLER_COPI_formation_sec_Arf1p_Gea1p_Gea2p_Rer1p_Erd2p_Cop1p_Sec26p_Sec27p_Sec21p_Ret2p_Sec28p_Ret3p_complex: YLL052C mature GLER COPI formation Arf1p Gea1p Gea2p Rer1p Erd2p Cop1p Sec26p Sec27p Sec21p Ret2p Sec28p Ret3p | 2 H2O [cytoplasm] + 2 GTP [cytoplasm] + YLL052C_mature [Golgi] => 2 H+ [cytoplasm] + 2 phosphate [cytoplasm] + 2 GDP [cytoplasm] + YLL052C_mature_COPI_G1 [cytoplasm] | several | - | - | -
YLL052C_GLER_COPI_uncoating_and_fission_sec_Rer1p_Ret2p_Cop1p_Sec27p_Sec21p_Bet1p_complex: YLL052C mature GLER COPI uncoating and fission Rer1p Ret2p Cop1p Sec27p Sec21p Bet1p | YLL052C_mature_COPI_G1 [cytoplasm] => YLL052C_mature [endoplasmic reticulum] | several | - | - | -
YLL052C_GLER3_Final_demand: YLL052C_mature_GLER3_final demand | YLL052C_mature [endoplasmic reticulum] => YLL052C_folding [endoplasmic reticulum membrane] | several | - | - | -
r_1277_1_fwd_complex_formation | YLL052C_folding [endoplasmic reticulum membrane] => r_1277_1_fwd_complex [cytoplasm] | several | - | - | -
r_1277_1_rvs_complex_formation | YLL052C_folding [endoplasmic reticulum membrane] => r_1277_1_rvs_complex [cytoplasm] | several | - | - | -
r_2094_1_fwd_complex_formation | YLL052C_folding [endoplasmic reticulum membrane] => r_2094_1_fwd_complex [cytoplasm] | several | - | - | -
r_2094_1_rvs_complex_formation | YLL052C_folding [endoplasmic reticulum membrane] => r_2094_1_rvs_complex [cytoplasm] | several | - | - | -
r_3526_1_fwd_complex_formation | YLL052C_folding [endoplasmic reticulum membrane] => r_3526_1_fwd_complex [cytoplasm] | several | - | - | -
r_3526_1_rvs_complex_formation | YLL052C_folding [endoplasmic reticulum membrane] => r_3526_1_rvs_complex [cytoplasm] | several | - | - | -
r_3604_1_fwd_complex_formation | YLL052C_folding [endoplasmic reticulum membrane] => r_3604_1_fwd_complex [cytoplasm] | several | - | - | -
r_3604_1_rvs_complex_formation | YLL052C_folding [endoplasmic reticulum membrane] => r_3604_1_rvs_complex [cytoplasm] | several | - | - | -
YLL053C_co_translation_TC_sec_SPC_complex: YLL053C Signal peptidase | H2O [cytoplasm] + YLL053C_translocate_3 [cytoplasm] => YLL053C [endoplasmic reticulum] + YLL053C_sp [endoplasmic reticulum] | several | - | - | -
YLL053C_export_sp_to_c: YLL053C_export sp to cytosol | YLL053C_sp [endoplasmic reticulum] => YLL053C_sp [cytoplasm] | several | - | - | -
YLL053C_ERADL_sec_Sbh1p_Sss1p_Ssh1p_Cdc48p_Ubx2p_Ufd1p_Npl4p_complex: YLL053C_Survaliancecplx formation of misfoled protein_Yos9p_Hrd1p_Hrd3p | 8 Ubiquitin_for_Transfer [cytoplasm] + YLL053C_misf_G5 [endoplasmic reticulum] => 8 Ubiquitin [cytoplasm] + YLL053C_misf_G6 [cytoplasm] | several | - | - | -
YLL053C_COPII_ERGL_sec_Sec13p_Sec31p_Sec16p_Sed4p_Sec5p_Sec17p_complex: YLL053C_COPII_common_ERGLA_Sec12p_Sar1p_Sec23p_Sec24p_Erv29p COPII formation | YLL053C_COP_coated [endoplasmic reticulum] => YLL053C_COP_coated [cytoplasm] | several | - | - | -
YLL053C_COPII_ERGL_sec_Ypt1p_Uso1p_bug1p_Bet3p_Bet5p_Trs20p_Trs23p_Trs31p_Trs33p_complex: YLL053C_COPII_common_ERGLA_Ypt1p_Uso1p_bug1p_Bet3p_Bet5p_Trs20p_Trs23p_Trs31p_Trs33p COPII fusion | H2O [cytoplasm] + GTP [cytoplasm] + YLL053C_COP_coated [cytoplasm] => H+ [cytoplasm] + phosphate [cytoplasm] + GDP [cytoplasm] + YLL053C [Golgi] | several | - | - | -
YLL053C_LDSV_sec_Arf1p_Sec3p_Sec5p_Sec6p_Sec8p_Sec10p_Sec15p_Exo70p_Exo84p_Sec4p_Chc1p_Clc1p_complex: YLL053C mature LDSV Arf1p Sec3p Sec5p Sec6p Sec8p Sec10p Sec15p Exo70p Exo84p Sec4p Chc1p Clc1p | H2O [cytoplasm] + GTP [cytoplasm] + YLL053C_mature [Golgi] => H+ [cytoplasm] + phosphate [cytoplasm] + GDP [cytoplasm] + YLL053C_folding [cell envelope] | several | - | - | -
r_3604_2_fwd_complex_formation | YLL053C_folding [cell envelope] => r_3604_2_fwd_complex [cytoplasm] | several | - | - | -
r_3604_2_rvs_complex_formation | YLL053C_folding [cell envelope] => r_3604_2_rvs_complex [cytoplasm] | several | - | - | -
YLL060C_importing_m: Importing YLL060C into m | YLL060C_peptide [cytoplasm] => YLL060C_peptide [mitochondrion] | several | - | - | -
YLL060C_subunit_export_m: export YLL060C subunit from m | YLL060C_subunit [mitochondrion] => YLL060C_subunit [cytoplasm] | several | - | - | -
YLL061W_Post_translation_PSTA_sec_BIP_NEFS_complex | 15 H2O [cytoplasm] + 15 ATP [cytoplasm] + YLL061W_translocate_3 [cytoplasm] => 15 H+ [cytoplasm] + 15 phosphate [cytoplasm] + 15 ADP [cytoplasm] + YLL061W [endoplasmic reticulum] | several | - | - | -
YLL061W_ERADL_sec_Sbh1p_Sss1p_Ssh1p_Cdc48p_Ubx2p_Ufd1p_Npl4p_complex: YLL061W_Survaliancecplx formation of misfoled protein_Yos9p_Hrd1p_Hrd3p | 8 Ubiquitin_for_Transfer [cytoplasm] + YLL061W_misf_G5 [endoplasmic reticulum] => 8 Ubiquitin [cytoplasm] + YLL061W_misf_G6 [cytoplasm] | several | - | - | -
YLL061W_COPII_ERGL_sec_Sec13p_Sec31p_Sec16p_Sed4p_Sec5p_Sec17p_complex: YLL061W_COPII_common_ERGLA_Sec12p_Sar1p_Sec23p_Sec24p_Erv29p COPII formation | YLL061W_COP_coated [endoplasmic reticulum] => YLL061W_COP_coated [cytoplasm] | several | - | - | -
YLL061W_COPII_ERGL_sec_Ypt1p_Uso1p_bug1p_Bet3p_Bet5p_Trs20p_Trs23p_Trs31p_Trs33p_complex: YLL061W_COPII_common_ERGLA_Ypt1p_Uso1p_bug1p_Bet3p_Bet5p_Trs20p_Trs23p_Trs31p_Trs33p COPII fusion | H2O [cytoplasm] + GTP [cytoplasm] + YLL061W_COP_coated [cytoplasm] => H+ [cytoplasm] + phosphate [cytoplasm] + GDP [cytoplasm] + YLL061W [Golgi] | several | - | - | -
YLL061W_LDSV_sec_Arf1p_Sec3p_Sec5p_Sec6p_Sec8p_Sec10p_Sec15p_Exo70p_Exo84p_Sec4p_Chc1p_Clc1p_complex: YLL061W mature LDSV Arf1p Sec3p Sec5p Sec6p Sec8p Sec10p Sec15p Exo70p Exo84p Sec4p Chc1p Clc1p | H2O [cytoplasm] + GTP [cytoplasm] + YLL061W_mature [Golgi] => H+ [cytoplasm] + phosphate [cytoplasm] + GDP [cytoplasm] + YLL061W_folding [cell envelope] | several | - | - | -
r_1257_complex_formation | YLL061W_folding [cell envelope] => r_1257_complex [cytoplasm] | several | - | - | -
YLR020C_co_translation_TC_sec_SPC_complex: YLR020C Signal peptidase | H2O [cytoplasm] + YLR020C_translocate_3 [cytoplasm] => YLR020C [endoplasmic reticulum] + YLR020C_sp [endoplasmic reticulum] | several | - | - | -
YLR020C_export_sp_to_c: YLR020C_export sp to cytosol | YLR020C_sp [endoplasmic reticulum] => YLR020C_sp [cytoplasm] | several | - | - | -
YLR020C_ERADL_sec_Sbh1p_Sss1p_Ssh1p_Cdc48p_Ubx2p_Ufd1p_Npl4p_complex: YLR020C_Survaliancecplx formation of misfoled protein_Yos9p_Hrd1p_Hrd3p | 8 Ubiquitin_for_Transfer [cytoplasm] + YLR020C_misf_G5 [endoplasmic reticulum] => 8 Ubiquitin [cytoplasm] + YLR020C_misf_G6 [cytoplasm] | several | - | - | -